Alanine and aspartate metabolism in Escherichia coli 7 1982
Subsystem of AGORA2 Escherichia coli 7 1982, a genome-scale metabolic model of Escherichia coli 7 1982, version 2.01. It holds 14 reactions and 19 genes.

reaction | equation | compartment | EC | gene rule | PMID
Alanine Racemase | L-alanine ⇌ D-alanine | cytosol | 5.1.1.1 | 1051348.3.1948.peg or 1051348.3.5051.peg | -
D-alanine--D-alanine ligase (EC 6.3.2.4) | 2 D-alanine + ATP → ADP + D-Alanyl-D-alanine + proton + hydrogenphosphate | cytosol | 6.3.2.4 | - | -
D-Amino acid dehydrogenase | D-alanine + Flavin adenine dinucleotide oxidized + Water → Flavin adenine dinucleotide reduced + Ammonium + Pyruvate | cytosol | 1.4.99.1 | WP_001266908.1 or BC83_RS15315 | -
N-Acetyl-L-Aspartate Amidohydrolase | N-acetyl-L-aspartate(2-) + Water → Acetate + L-aspartate | cytosol | 3.5.1.15 | BC83_RS12325 | -
Argininosuccinate Synthase | L-aspartate + ATP + L-citrulline → AMP + N(omega)-(L-Arginino)succinate + proton + Diphosphate | cytosol | 6.3.4.5 | 1051348.3.4144_23.peg | -
Argininosuccinate Lyase | N(omega)-(L-Arginino)succinate ⇌ L-arginine + Fumarate | cytosol | 4.3.2.1 | 1051348.3.1870_25.peg or 1051348.3.4945_26.peg | -
Asparagine Synthase (Glutamine-Hydrolysing) | L-aspartate + ATP + L-glutamine + Water → AMP + L-asparagine + L-glutamate + proton + Diphosphate | cytosol | 6.3.5.4 | 1051348.3.1099_11.peg | -
L Aspartate ammonia ligase ADP forming | L-aspartate + ATP + Ammonium ⇌ ADP + L-asparagine + proton + hydrogenphosphate | cytosol | - | BC83_RS06170 | -
L-Asparagine:hydroxylamine gamma-aspartyltransferase | L-asparagine + proton + Hydroxylamine ⇌ L-Aspartylhydroxamate + Ammonium | cytosol | - | WP_000785835.1 | -
L-Asparagine Amidohydrolase / Cyanoamino Acid Metabolism / Nitrogen Metabolism Ec:3.5.1.1 Ec:3.5.1.38 | L-asparagine + Water → L-aspartate + Ammonium | cytosol | 3.5.1.38 | 1051348.3.2610_16.peg or 1051348.3.3924_15.peg | -
asparagine synthetase | L-aspartate + ATP + Ammonium → AMP + L-asparagine + proton + Diphosphate | cytosol | 6.3.1.1 | 1051348.3.4677.peg | -
L-aspartase | L-aspartate → Fumarate + Ammonium | cytosol | 4.3.1.1 | BC83_RS00580 or WP_000069437.1 | -
Aspartate Transaminase | 2-Oxoglutarate + L-aspartate ⇌ L-glutamate + Oxaloacetate | cytosol | 2.6.1.1 | 1051348.3.1395.peg | -
threo-3-hydroxy-L-aspartate ammonia-lyase | threo-3-Hydroxy-L-aspartate ⇌ Ammonium + Oxaloacetate | cytosol | - | WP_000695038.1 or BC83_RS18755 | -